Arginine and proline metabolism in an organism or community that the file does not name
Subsystem of metabolic-reactions (AgileBioFoundry/synelcyc), a genome-scale metabolic model of an organism or community that the file does not name. It holds 4 reactions.
The model file names no subsystems; reactions are grouped by the subsystem or pathway that their identifiers have in BiGG, VMH, KEGG or MetaCyc, so a group may be only a fragment of its pathway.

reaction | equation | compartment | EC | gene rule | PMID
Carbamoyl-phosphate:L-ornithine carbamoyltransferase | L-ornithine + carbamoyl phosphate <=> H+ + L-citrulline + phosphate | CCO-CYTOSOL | 2.1.3.3 | - | -
N-Acetylputrescine acetylhydrolase | H2O + N-acetylputrescine <=> putrescine + acetate | CCO-CYTOSOL | 3.5.1.62 | - | -
L-Proline,2-oxoglutarate:oxygen oxidoreductase (4-hydroxylating) | L-proline + 2-oxoglutarate + oxygen => trans-4-hydroxy-L-proline + succinate + CO2 | CCO-CYTOSOL | 1.14.11.- | - | -
L-Ornithine:2-oxo-acid aminotransferase | L-ornithine + 2-oxoglutarate <=> L-glutamate + L-glutamate-5-semialdehyde | CCO-CYTOSOL | 2.6.1.13 | - | -